# De Novo Triacylglycerol Biosynthesis TG(20:1(11Z)/20:2(11Z,14Z)/18:4(6Z,9Z,12Z,15Z)) (SMP0140957)

Organism: Mus musculus
Category: Metabolite Pathway / Metabolic

## Reactions among these elements
1. Dihydroxyacetone phosphate + NADH => Glycerol 3-phosphate + NAD; catalysed by Glycerol-3-phosphate dehydrogenase [NAD(+)], cytoplasmic (Gpd1)
2. Gondoyl-CoA + Glycerol 3-phosphate => Coenzyme A + LysoPA(20:1(11Z)/0:0); catalysed by Glycerol-3-phosphate acyltransferase (Gpam)
3. LysoPA(20:1(11Z)/0:0) + Eicosadienoyl-CoA => Coenzyme A + PA(20:1(11Z)/20:2(11Z,14Z)); catalysed by 1-Acyl-sn-glycerol-3-phosphate acyltransferase (Agpat2)
4. PA(20:1(11Z)/20:2(11Z,14Z)) + Water => DG(20:1(11Z)/20:2(11Z,14Z)/0:0) + Phosphate; catalysed by Phosphatidate phosphatase (Lpin1)
5. DG(20:1(11Z)/20:2(11Z,14Z)/0:0) + Stearidonoyl-CoA => TG(20:1(11Z)/20:2(11Z,14Z)/18:4(6Z,9Z,12Z,15Z)) + Coenzyme A; catalysed by Diacylglycerol O-acyltransferase

## Proteins
Glycerol-3-phosphate dehydrogenase [NAD(+)], cytoplasmic (Gpd1, P13707); Glycerol-3-phosphate dehydrogenase [NAD(+)], cytoplasmic (Gpd1, Q5DTS5); Glycerol-3-phosphate acyltransferase; 1-acyl-sn-glycerol-3-phosphate acyltransferase

## Genes in the diagram
Gpam, Agpat1, Lpin1, Dgat1

## Metabolites
Coenzyme A; DG(20:1(11Z)/20:2(11Z,14Z)/0:0); Dihydroxyacetone phosphate; Eicosadienoyl-CoA; Glycerol 3-phosphate; Gondoyl-CoA; Hydrogen Ion; LysoPA(20:1(11Z)/0:0); NAD; NADH; PA(20:1(11Z)/20:2(11Z,14Z)); Phosphate; Stearidonoyl-CoA; TG(20:1(11Z)/20:2(11Z,14Z)/18:4(6Z,9Z,12Z,15Z)); Water

## Summary
A triglyceride (TG, triacylglycerol, TAG, or triacylglyceride) is an ester derived from glycerol and three fatty acids. Triglycerides are the main constituents of body fat in humans and other animals, as well as vegetable fat. They are also present in the blood to enable the bidirectional transference of adipose fat and blood glucose from the liver, and are a major component of human skin oils. (Wikipedia) De novo biosynthesis of triglycerides is also known as the phosphatidic acid pathway, and it is mainly associated with the liver and adipose tissue. All membrane-localized enzymes are coloured dark green in the image. First, dihydroxyacetone phosphate (or glycerone phosphate) from glycolysis is used by the cytosolic enzyme glycerol-3-phosphate dehydrogenase [NAD(+)] to synthesize sn-glycerol 3-phosphate. Second, the mitochondrial outer membrane enzyme glycerol-3-phosphate acyltransferase esterifies an acyl-group to the sn-1 position of sn-glycerol 3-phosphate to form 1-acyl-sn-glycerol 3-phosphate (lysophosphatidic acid or LPA). The next three steps are localized to the endoplasmic reticulum membrane. The enzyme 1-acyl-sn-glycerol-3-phosphate acyltransferase converts LPA into phosphatidic acid (1,2-diacyl-sn-glycerol 3-phosphate) by esterifying an acyl-group to the sn-2 position of the glycerol backbone. Next, magnesium-dependent phosphatidate phosphatase catalyzes the conversion of phosphatidic acid into diacylglycerol. Last, the enzyme diacylglycerol O-acyltransferase synthesizes triacylglycerol from diacylglycerol and a fatty acyl-CoA.

## References
PMID 3027100, PMID 3755721, PMID 3015943, PMID 1721057, PMID 16682971, PMID 16141072, PMID 9299423, PMID 14656967, PMID 15367102, PMID 11792863, PMID 11138012, PMID 9789033